Primary bile acid biosynthesis in Sus scrofa
Subsystem of Path2Models BMID000000140513, a genome-scale metabolic model of Sus scrofa. It holds 44 reactions and 16 genes.
The model assigns no subsystems; reactions are grouped by the KEGG pathway of their KEGG reaction, so a group may be only a fragment of its pathway. Arrows are two-way because the pipeline did not curate directions.

reaction | equation | compartment | EC | gene rule | PMID
3alpha,7alpha,12alpha-trihydroxy-5beta-cholestan-26-oyl-CoA 25-epimerase | (25R)-3alpha,7alpha,12alpha-trihydroxy-5beta-cholestan-26-oyl-CoA(4-) <-> (25S)-3α,7α,12α-trihydroxy-5β-cholestanoyl-CoA | intracellular | 5.1.99.4 | AMACR | -
(25S)-3alpha,7alpha,12alpha-trihydroxy-5beta-cholestan-26-oyl-CoA:acceptor 24,25-oxidoreductase | AH2 + (24E)-3alpha,7alpha,12alpha-trihydroxy-5beta-cholest-24-en-26-oyl-CoA <-> (25S)-3α,7α,12α-trihydroxy-5β-cholestanoyl-CoA + an oxidized electron acceptor | intracellular | 1.17.99.-, 1.17.99.3 | ACOX2 | -
cholesterol,hydrogen-donor:oxygen oxidoreductase (25-hydroxylating) | H2O + 25-hydroxycholesterol + an oxidized electron acceptor <-> cholesterol + AH2 + dioxygen | intracellular | 1.14.99.38 | CH25H | -
(25S)-3alpha,7alpha-dihydroxy-5beta-cholestanoyl-CoA:acceptor 24,25-oxidoreductase | AH2 + (24E)-3α,7α-dihydroxy-5β-cholest-24-enoyl-CoA <-> (25S)-3α,7α-dihydroxy-5β-cholestanoyl-CoA + an oxidized electron acceptor | intracellular | 1.17.99.3 | ACOX2 | -
3alpha,7alpha-dihydroxy-5beta-cholestanoyl-CoA 25-epimerase | (25R)-3alpha,7alpha-dihydroxy-5beta-cholestan-26-oyl-CoA(4-) <-> (25S)-3α,7α-dihydroxy-5β-cholestanoyl-CoA | intracellular | 5.1.99.4 | AMACR | -
cholesterol,NADPH:oxygen oxidoreductase (24-hydroxylating) | H(+) + cholesterol + dioxygen + NADPH <-> (24S)-24-hydroxycholesterol + H2O + NADP(+) | intracellular | 1.14.13.98 | CYP46A1 | -
cholest-5-ene-3beta,27-diol,NADPH:oxygen oxidoreductase (7alpha-hydroxylating) | H2O + NADP(+) + 7alpha,26-dihydroxycholesterol <-> H(+) + dioxygen + NADPH + 26-hydroxycholesterol | intracellular | 1.14.13.100, 1.14.13.17, 1.14.13.60 | CYP7B1 or CYP7A1 | -
cholest-5-ene-3beta,25-diol,NADPH:oxygen oxidoreductase(7alpha-hydroxylating) | H(+) + dioxygen + NADPH + 25-hydroxycholesterol <-> 7alpha,25-dihydroxycholesterol + H2O + NADP(+) | intracellular | 1.14.13.100 | CYP7B1 | -
cholest-5-ene-3beta,26-diol,NADPH:oxygen oxidoreductase (26-hydroxylating) | H(+) + 3 H2O + 2 NADP(+) + cholest-5-en-3β-ol-26-oate <-> 2 H(+) + 2 dioxygen + 2 NADPH + 26-hydroxycholesterol | intracellular | 1.14.13.15 | CYP27A1 | -
7alpha,26-dihydroxy-4-cholesten-3-one,NADPH:oxygen oxidoreductase (26-hydroxylating) | 3 H2O + 2 NADP(+) + 7alpha-Hydroxy-3-oxo-4-cholestenoate <-> 2 H(+) + 2 dioxygen + 2 NADPH + 7alpha,26-dihydroxycholest-4-en-3-one | intracellular | 1.14.13.15 | CYP27A1 | -
7alpha,27-dihydroxycholesterol:NAD+ 3-oxidoreductase | H(+) + NADH(2-) + 7alpha,26-dihydroxycholest-4-en-3-one <-> NAD(+) + 7alpha,26-dihydroxycholesterol | intracellular | 1.1.1.145, 1.1.1.181 | HSD3B7 | -
3beta,7alpha-dihydroxy-5-cholestenoate:NAD+ 3-oxidoreductase | H(+) + NADH(2-) + 7alpha-Hydroxy-3-oxo-4-cholestenoate <-> 3beta,7alpha-Dihydroxy-5-cholestenoate + NAD(+) | intracellular | 1.1.1.181 | HSD3B7 | -
3beta-hydroxy-5-cholestenoate,NADPH:oxygen oxidoreductase (7alpha-hydroxylating) | H2O + NADP(+) + 3beta,7alpha-Dihydroxy-5-cholestenoate <-> H(+) + H(+) + dioxygen + NADPH + cholest-5-en-3β-ol-26-oate | intracellular | 1.14.13.100 | CYP7B1 | -
5beta-Cholestane-3alpha,7alpha,12alpha-triol,NADPH:oxygen oxidoreductase (26-hydroxylating) | H2O + NADP(+) + (25R)-5beta-cholestane-3alpha,7alpha,12alpha,26-tetrol <-> H(+) + dioxygen + NADPH + 5beta-cholestane-3alpha,7alpha,12alpha-triol | intracellular | 1.14.13.15 | CYP27A1 | -
Cholesterol,NADPH:oxygen oxidoreductase (7alpha-hydroxylating) | H2O + NADP(+) + 7alpha-hydroxycholesterol <-> H(+) + cholesterol + dioxygen + NADPH | intracellular | 1.14.13.17 | CYP7A1 | -
cholesterol 26-hydroxylase | H2O + NADP(+) + 26-hydroxycholesterol <-> H(+) + cholesterol + dioxygen + NADPH | intracellular | 1.14.13.15 | CYP27A1 | -
3alpha,7alpha,12alpha-trihydroxy-5beta-cholestanoate,NADPH:oxygen oxidoreductase (26-hydroxylating) | H2O + NADP(+) + (25R)-3alpha,7alpha,12alpha-trihydroxy-5beta-cholestan-26-oate <-> dioxygen + NADPH + (25R)-3alpha,7alpha,12alpha-trihydroxy-5beta-cholestan-26-al | intracellular | 1.14.13.15 | CYP27A1 | -
7alpha-hydroxycholest-4-en-3-one,NADPH:oxygen oxidoreductase(12alpha-hydroxylating) | H2O + NADP(+) + 7alpha,12alpha-dihydroxycholest-4-en-3-one <-> H(+) + dioxygen + 7alpha-hydroxycholest-4-en-3-one + NADPH | intracellular | 1.14.13.95 | CYP8B1 | -
24-Hydroxycholesterol,NADPH:oxygen oxidoreductase(7alpha-hydroxylating) | H2O + (24S)-7alpha,24-dihydroxycholesterol + NADP(+) <-> H(+) + (24S)-24-hydroxycholesterol + dioxygen + NADPH | intracellular | 1.14.13.99 | CYP39A1 | -
5beta-cholestane-3alpha,7alpha-diol,NADPH:oxygen oxidoreductase (26-hydroxylating) | H(+) + dioxygen + NADPH + 5beta-cholestane-3alpha,7alpha-diol <-> 5beta-cholestane-3alpha,7alpha,26-triol + H2O + NADP(+) | intracellular | 1.14.13.15 | CYP27A1 | -
7alpha-Hydroxy-5beta-cholestan-3-one:NADP+ delta4-oxidoreductase | H(+) + 7alpha-hydroxycholest-4-en-3-one + NADPH <-> 7alpha-hydroxy-5beta-cholestan-3-one + NADP(+) | intracellular | 1.3.1.3, 1.3.99.6 | AKR1D1 or AKR1D1 | -
3alpha,7alpha-dihydroxy-5beta-cholestanate,NADPH:oxygen oxidoreductase (26-hydroxylating) | H2O + NADP(+) + (25R)-3alpha,7alpha-dihydroxy-5beta-cholestan-26-oate <-> 3alpha,7alpha-dihydroxy-5beta-cholestan-26-al + dioxygen + NADPH | intracellular | 1.14.13.15 | CYP27A1 | -
R08758 | 3alpha,7alpha-dihydroxy-5beta-cholestan-26-al <-> 5beta-cholestane-3alpha,7alpha,26-triol | intracellular | 1.14.13.15 | CYP27A1 | -
7alpha,12alpha-Dihydroxy-5beta-cholestan-3-one:NADP+ delta4-oxidoreductase | H(+) + NADPH + 7alpha,12alpha-dihydroxycholest-4-en-3-one <-> 7alpha,12alpha-dihydroxy-5beta-cholestan-3-one + NADP(+) | intracellular | 1.3.1.3, 1.3.99.6 | AKR1D1 or AKR1D1 | -
7alpha-Hydroxycholesterol:NAD+ 3-oxidoreductase | H(+) + NADH(2-) + 7alpha-hydroxycholest-4-en-3-one <-> 7alpha-hydroxycholesterol + NAD(+) | intracellular | 1.1.1.145, 1.1.1.181 | HSD3B7 | -
cholest-5-ene-3beta,7alpha,25-triol:NAD+ 3-oxidoreductase | H(+) + NADH(2-) + 7alpha,25-Dihydroxy-4-cholesten-3-one <-> 7alpha,25-dihydroxycholesterol + NAD(+) | intracellular | 1.1.1.181 | HSD3B7 | -
3alpha,7alpha,24-trihydroxy-5beta-cholestanoyl-CoA:NAD+ oxidoreductase | H(+) + NADH(2-) + 3α,7α-dihydroxy-24-oxo-5β-cholestanoyl CoA <-> (24R,25R)-3α,7α,24-trihydroxy-5β-cholestanoyl CoA + NAD(+) | intracellular | 1.1.1.35 | HSD17B4 | -
3alpha,7alpha,12alpha,24-tetrahydroxy-5beta-cholestanoyl-CoA:NAD+ oxidoreductase | H(+) + NADH(2-) + 3alpha,7alpha,12alpha-trihydroxy-24-oxo-5beta-cholestan-26-oyl-CoA(4-) <-> (24R,25R)-3alpha,7alpha,12alpha,24-tetrahydroxy-5beta-cholestan-26-oyl-CoA + NAD(+) | intracellular | 1.1.1.35 | HSD17B4 | -
(24R,25R)-3alpha,7alpha,12alpha,24-tetrahydroxy-5beta-cholestanoyl-CoA hydro-lyase | H2O + (24E)-3alpha,7alpha,12alpha-trihydroxy-5beta-cholest-24-en-26-oyl-CoA <-> (24R,25R)-3alpha,7alpha,12alpha,24-tetrahydroxy-5beta-cholestan-26-oyl-CoA | intracellular | 4.2.1.107 | HSD17B4 | -
(24S)-cholest-5-ene-3beta,7alpha,24-triol:NAD+ 3-oxidoreductase | H(+) + NADH(2-) + 7alpha,24-dihydroxycholest-4-en-3-one <-> (24S)-7alpha,24-dihydroxycholesterol + NAD(+) | intracellular | 1.1.1.181 | HSD3B7 | -
3alpha,7alpha,24-trihydroxy-5beta-cholestanoyl-CoA hydro-lyase [3alpha,7alpha-dihydroxy-5beta-cholest-24-enoyl-CoA-forming] | H2O + (24E)-3α,7α-dihydroxy-5β-cholest-24-enoyl-CoA <-> (24R,25R)-3α,7α,24-trihydroxy-5β-cholestanoyl CoA | intracellular | 4.2.1.107 | HSD17B4 | -
R08759 | (25R)-5beta-cholestane-3alpha,7alpha,12alpha,26-tetrol <-> (25R)-3alpha,7alpha,12alpha-trihydroxy-5beta-cholestan-26-al | intracellular | 1.14.13.15 | CYP27A1 | -
3alpha,7alpha,12alpha-trihydroxy-5beta-cholanoyl-CoA:propanoyl-CoA C-acyltransferase | CoA + 3alpha,7alpha,12alpha-trihydroxy-24-oxo-5beta-cholestan-26-oyl-CoA(4-) <-> choloyl-CoA + propionyl-CoA(4-) | intracellular | 2.3.1.154, 2.3.1.16, 2.3.1.176 | SCP2 | -
Cholate:CoA ligase (AMP-forming) | diphosphate(3-) + AMP + choloyl-CoA <-> CoA + ATP + cholate | intracellular | 6.2.1.7 | SLC27A5 or ACOT8 | -
choloyl-CoA hydrolase | H2O + choloyl-CoA <-> H(+) + CoA + cholate | intracellular | 3.1.2.27 | ACOT8 or SLC27A5 | -
Choloyl-CoA:glycine N-choloyltransferase | H(+) + CoA + glycocholate <-> glycine + choloyl-CoA | intracellular | 2.3.1.65 | LOC100515185 | -
Choloyl-CoA:glycine N-choloyltransferase | taurine + choloyl-CoA <-> CoA + Taurocholate | intracellular | 2.3.1.65 | LOC100515185 | -
3alpha,7alpha-dihydroxy-5beta-cholanoyl-CoA:glycine N-choloyltransferase | H(+) + CoA + glycochenodeoxycholate <-> glycine + chenodeoxycholoyl-CoA | intracellular | 2.3.1.65 | LOC100515185 | -
Propanoyl-CoA:acetyl-CoA C-acyltransferase | CoA + 3α,7α-dihydroxy-24-oxo-5β-cholestanoyl CoA <-> chenodeoxycholoyl-CoA + propionyl-CoA(4-) | intracellular | 2.3.1.154, 2.3.1.176 | SCP2 | -
chenodeoxycholate:CoA ligase (AMP-forming) | diphosphate(3-) + AMP + chenodeoxycholoyl-CoA <-> chenodeoxycholate + CoA + ATP | intracellular | 6.2.1.7 | SLC27A5 or ACOT8 | -
chenodeoxycholoyl-CoA hydrolase | H2O + chenodeoxycholoyl-CoA <-> H(+) + chenodeoxycholate + CoA | intracellular | 3.1.2.27 | ACOT8 or SLC27A5 | -
3alpha,7alpha-dihydroxy-5beta-cholanoyl-CoA:taurine N-choloyltransferase | H(+) + CoA + taurochenodeoxycholate <-> taurine + chenodeoxycholoyl-CoA | intracellular | 2.3.1.65 | LOC100515185 | -
3alpha,7alpha-dihydroxy-5beta-cholestanate:CoA ligase (AMP-forming) | diphosphate(3-) + AMP + (25R)-3alpha,7alpha-dihydroxy-5beta-cholestan-26-oyl-CoA(4-) <-> CoA + ATP + (25R)-3alpha,7alpha-dihydroxy-5beta-cholestan-26-oate | intracellular | 6.2.1.28, 6.2.1.7 | SLC27A5 | -
3alpha,7alpha,12alpha-trihydroxy-5beta-cholestanoate:CoA ligase (AMP-forming) | diphosphate(3-) + AMP + (25R)-3alpha,7alpha,12alpha-trihydroxy-5beta-cholestan-26-oyl-CoA(4-) <-> CoA + ATP + (25R)-3alpha,7alpha,12alpha-trihydroxy-5beta-cholestan-26-oate | intracellular | 6.2.1.3, 6.2.1.7 | SLC27A5 | -

Genes: CYP46A1, CYP7B1, CYP7A1, CYP27A1, AKR1D1, AMACR, ACOX2, CH25H, HSD17B4, SCP2, SLC27A5, ACOT8, LOC100515185, HSD3B7, CYP8B1, CYP39A1